Zeatin biosynthesis in Shigella sonnei 53G
Subsystem of Path2Models BMID000000140476, a genome-scale metabolic model of Shigella sonnei 53G. It holds 1 reaction and 1 gene.
The model assigns no subsystems; reactions are grouped by the KEGG pathway of their KEGG reaction, so a group may be only a fragment of its pathway. Arrows are two-way because the pipeline did not curate directions.

- Dimethylallyl diphosphate + polynucleotide <=> diphosphate(3-) + tRNA containing 6-isopentenyladenosine in the intracellular. delta2-isopentenyl-diphosphate:tRNA isopentenyltransferase (EC 2.5.1.75, 2.5.1.8), encoded by SSON53_25170. KEGG R01122.